One subsystem of Lactobacillus gasseri strain PSS7772D (Tjmoutinho/Lactobacillus), a genome-scale metabolic model of Lactobacillus gasseri: 4 reactions and 6 genes.
The model file names no subsystems; reactions are grouped by the subsystem or pathway that their identifiers have in BiGG, VMH, KEGG or MetaCyc, so a group may be only a fragment of its pathway.

1. Methylthioadenosine methylthioribohydrolase, EC 3.2.2.16, 3.2.2.9
   H2O + 5-Methylthioadenosine <=> Adenine + 5-Methylthio-D-ribose  (cytosol)
   Genes: 1596__SBML_DOT$SBML_DOT__peg_._1106 and 1596__SBML_DOT$SBML_DOT__peg_._1106

2. S-Adenosyl-L-homocysteine homocysteinylribohydrolase, EC 3.2.2.9
   H2O + S-Adenosyl-homocysteine <=> Adenine + S-Ribosylhomocysteine  (cytosol)
   Genes: 1596__SBML_DOT$SBML_DOT__peg_._1106 and 1596__SBML_DOT$SBML_DOT__peg_._1106

3. ATP:L-methionine S-adenosyltransferase, EC 2.5.1.6
   H2O + ATP + L-Methionine => Phosphate + PPi + S-Adenosyl-L-methionine + H+  (cytosol)
   Genes: 1596__SBML_DOT$SBML_DOT__peg_._1585

4. 3-Mercaptolactate:NAD+ oxidoreductase, EC 1.1.1.27
   NAD + 3-Mercaptolactate <=> NADH + H+ + Mercaptopyruvate  (cytosol)
   Genes: 1596__SBML_DOT$SBML_DOT__peg_._1744 or 1596__SBML_DOT$SBML_DOT__peg_._1795 or 1596__SBML_DOT$SBML_DOT__peg_._678 or 1596__SBML_DOT$SBML_DOT__peg_._806

Genes: 1596__SBML_DOT$SBML_DOT__peg_._1106, 1596__SBML_DOT$SBML_DOT__peg_._1585, 1596__SBML_DOT$SBML_DOT__peg_._1744, 1596__SBML_DOT$SBML_DOT__peg_._1795, 1596__SBML_DOT$SBML_DOT__peg_._678, 1596__SBML_DOT$SBML_DOT__peg_._806

Subsystem: Cysteine and methionine metabolism